ecModel (SysBioChalmers/EnzymeConstrained_humanModels): Transport, mitochondrial (part 2 of 2)
Organism: Homo sapiens
397 reactions and 87 genes.
The model file names no subsystems; reactions are grouped by the subsystem or pathway that their identifiers have in BiGG, VMH, KEGG or MetaCyc, so a group may be only a fragment of its pathway.

- malate [mitochondria] + Pi [cytosol] -> malate [cytosol] + Pi [mitochondria]. HMR_4865, encoded by SLC25A10.
- malate [cytosol] + thiosulfate [mitochondria] -> malate [mitochondria] + thiosulfate [cytosol]. HMR_6522, encoded by SLC25A10.
- malate [mitochondria] + sulfate [cytosol] -> malate [cytosol] + sulfate [mitochondria]. (reversible), encoded by SLC25A10.
- malate [cytosol] + Pi [mitochondria] -> malate [mitochondria] + Pi [cytosol]. Malate Transport, Mitochondrial, encoded by SLC25A10.
- malate [mitochondria] + sulfite [cytosol] -> malate [cytosol] + sulfite [mitochondria]. (reversible), encoded by SLC25A10.
- malate [cytosol] + Pi [mitochondria] -> malate [mitochondria] + Pi [cytosol]. (reversible), encoded by SLC25A10.
- malate [mitochondria] + thiosulfate [cytosol] -> malate [cytosol] + thiosulfate [mitochondria]. (reversible), encoded by SLC25A10.
- malate [mitochondria] + Pi [cytosol] -> malate [cytosol] + Pi [mitochondria]. Malate Transport, Mitochondrial (reversible), encoded by SLC25A10.
- cis-aconitate [cytosol] + malate [mitochondria] -> cis-aconitate [mitochondria] + malate [cytosol]. Mitochondrial Carrier (Mc) Tcdb:2.A.29.7.2 (reversible), encoded by SLC25A1.
- malonate [cytosol] + sulfite [mitochondria] -> malonate [mitochondria] + sulfite [cytosol]. HMR_4872, encoded by SLC25A10.
- malonate [mitochondria] + Pi [cytosol] -> malonate [cytosol] + Pi [mitochondria]. HMR_4870, encoded by SLC25A10.
- malonate [cytosol] + sulfate [mitochondria] -> malonate [mitochondria] + sulfate [cytosol]. HMR_4871, encoded by SLC25A10.
- malonate [mitochondria] + sulfate [cytosol] -> malonate [cytosol] + sulfate [mitochondria]. (reversible), encoded by SLC25A10.
- malonate [cytosol] + Pi [mitochondria] -> malonate [mitochondria] + Pi [cytosol]. Mitochondrial Carrier (Mc) Tcdb:2.A.29.2.2 (EC 1.5.1.20), encoded by SLC25A10.
- malonate [mitochondria] + sulfite [cytosol] -> malonate [cytosol] + sulfite [mitochondria]. (reversible), encoded by SLC25A10.
- malonate [cytosol] + Pi [mitochondria] -> malonate [mitochondria] + Pi [cytosol]. (reversible), encoded by SLC25A10.
- malonate [mitochondria] + Pi [cytosol] -> malonate [cytosol] + Pi [mitochondria]. Mitochondrial Carrier (Mc) Tcdb:2.A.29.2.2 (reversible) (EC 1.5.1.20), encoded by SLC25A10.
- succinate [mitochondria] + sulfite [cytosol] -> succinate [cytosol] + sulfite [mitochondria]. (reversible), encoded by SLC25A10.
- Pi [mitochondria] + succinate [cytosol] -> Pi [cytosol] + succinate [mitochondria]. (reversible), encoded by SLC25A10.
- Pi [cytosol] + succinate [mitochondria] -> Pi [mitochondria] + succinate [cytosol]. Succinate Transport, Mitochondrial (reversible) (EC 2.4.99.8), encoded by SLC25A10.
- isocitrate [cytosol] + succinate [mitochondria] -> isocitrate [mitochondria] + succinate [cytosol]. Mitochondrial Carrier (Mc) Tcdb:2.A.29.7.2 (reversible), encoded by SLC25A1.
- isocitrate [cytosol] + oxalate [mitochondria] -> isocitrate [mitochondria] + oxalate [cytosol]. Mitochondrial Carrier (Mc) Tcdb:2.A.29.7.2 (reversible), encoded by SLC25A1.
- oxalate [cytosol] + Pi [mitochondria] -> oxalate [mitochondria] + Pi [cytosol]. Mitochondrial Carrier (Mc) Tcdb:2.A.29.2.7, encoded by SLC25A10.
- oxalate [mitochondria] + Pi [cytosol] -> oxalate [cytosol] + Pi [mitochondria]. HMR_6331, encoded by SLC25A10.
- oxalate [cytosol] + Pi [mitochondria] -> oxalate [mitochondria] + Pi [cytosol]. (reversible), encoded by SLC25A10.
- citrate [cytosol] + oxalate [mitochondria] -> citrate [mitochondria] + oxalate [cytosol]. Mitochondrial Carrier (Mc) Tcdb:2.A.29.7.2 (reversible), encoded by SLC25A1.
- cis-aconitate [cytosol] + oxalate [mitochondria] -> cis-aconitate [mitochondria] + oxalate [cytosol]. Mitochondrial Carrier (Mc) Tcdb:2.A.29.7.2 (reversible), encoded by SLC25A1.
- oxalate [mitochondria] + Pi [cytosol] -> oxalate [cytosol] + Pi [mitochondria]. Mitochondrial Carrier (Mc) Tcdb:2.A.29.2.7 (reversible), encoded by SLC25A10.
- citrate [cytosol] + PEP [mitochondria] -> citrate [mitochondria] + PEP [cytosol]. (reversible), encoded by SLC25A1.
- nicotinamide D-ribonucleotide [cytosol] -> nicotinamide D-ribonucleotide [mitochondria]. HMR 4266, no gene assigned.
- nicotinamide D-ribonucleotide [mitochondria] -> nicotinamide D-ribonucleotide [cytosol]. (reversible), no gene assigned.
- 4-aminobutyrate [cytosol] -> 4-aminobutyrate [mitochondria]. HMR_4692, no gene assigned.
- 4-aminobutyrate [mitochondria] -> 4-aminobutyrate [cytosol]. (reversible), no gene assigned.
- pantetheine [cytosol] -> pantetheine [mitochondria]. HMR_4720, no gene assigned.
- pantetheine [mitochondria] -> pantetheine [cytosol]. (reversible), no gene assigned.
- N-pantothenoylcysteine [cytosol] -> N-pantothenoylcysteine [mitochondria]. HMR_4729, no gene assigned.
- N-pantothenoylcysteine [mitochondria] -> N-pantothenoylcysteine [cytosol]. (reversible), no gene assigned.
- 5-aminolevulinate [cytosol] -> 5-aminolevulinate [mitochondria]. HMR_4743, no gene assigned.
- 5-aminolevulinate [mitochondria] -> 5-aminolevulinate [cytosol]. (reversible), no gene assigned.
- protoporphyrin [cytosol] -> protoporphyrin [mitochondria]. HMR 4756, encoded by ABCB6.
- protoporphyrin [mitochondria] -> protoporphyrin [cytosol]. (reversible), encoded by ABCB6.
- heme [cytosol] -> heme [mitochondria]. HMR_4760, encoded by ABCB6.
- heme [mitochondria] -> heme [cytosol]. (reversible), encoded by ABCB6.
- formate [cytosol] -> formate [mitochondria]. HMR_4944, encoded by SLC19A1.
- formate [mitochondria] -> formate [cytosol]. (reversible), encoded by SLC19A1.
- urea [cytosol] -> urea [mitochondria]. HMR_4951, encoded by AQP9.
- urea [mitochondria] -> urea [cytosol]. (reversible), encoded by AQP9.
- adenosine [cytosol] -> adenosine [mitochondria]. HMR_5031, encoded by SLC29A1.
- adenosine [mitochondria] -> adenosine [cytosol]. (reversible), encoded by SLC29A1.
- thymidine [cytosol] -> thymidine [mitochondria]. HMR_5033, encoded by SLC29A1.
- thymidine [mitochondria] -> thymidine [cytosol]. (reversible), encoded by SLC29A1.
- guanosine [mitochondria] -> guanosine [cytosol]. HMR_5036, encoded by SLC29A1.
- guanosine [cytosol] -> guanosine [mitochondria]. Guanosine Faciliated Transport in Mitochondria, encoded by SLC29A1.
- guanosine [mitochondria] -> guanosine [cytosol]. Guanosine Faciliated Transport in Mitochondria (reversible), encoded by SLC29A1.
- cholesterol [lysosome] -> cholesterol [mitochondria]. HMR_5046, encoded by STARD3.
- cholesterol [mitochondria] -> cholesterol [lysosome]. (reversible), encoded by STARD3.
- H+ [cytosol] + ornithine [mitochondria] -> H+ [mitochondria] + ornithine [cytosol]. HMR_5105, encoded by SLC25A15 or SLC25A2.
- H+ [cytosol] + lysine [mitochondria] + ornithine [cytosol] -> H+ [mitochondria] + lysine [cytosol] + ornithine [mitochondria]. HMR_6301, encoded by SLC25A15 or SLC25A2.
- arginine [mitochondria] + H+ [cytosol] + lysine [cytosol] -> arginine [cytosol] + H+ [mitochondria] + lysine [mitochondria]. HMR_6300, encoded by SLC25A2.
- arginine [cytosol] + H+ [cytosol] + lysine [mitochondria] -> arginine [mitochondria] + H+ [mitochondria] + lysine [cytosol]. HMR_6299, encoded by SLC25A2.
- arginine [mitochondria] + H+ [cytosol] + ornithine [cytosol] -> arginine [cytosol] + H+ [mitochondria] + ornithine [mitochondria]. HMR_6307, encoded by SLC25A15 or SLC25A2.
- arginine [cytosol] + H+ [cytosol] + ornithine [mitochondria] -> arginine [mitochondria] + H+ [mitochondria] + ornithine [cytosol]. HMR_6308, encoded by SLC25A15 or SLC25A2.
- arginine [mitochondria] + H+ [cytosol] + histidine [cytosol] -> arginine [cytosol] + H+ [mitochondria] + histidine [mitochondria]. HMR_6309, encoded by SLC25A2.
- arginine [cytosol] + H+ [cytosol] + histidine [mitochondria] -> arginine [mitochondria] + H+ [mitochondria] + histidine [cytosol]. HMR_6310, encoded by SLC25A2.
- arginine [mitochondria] + citrulline [cytosol] + H+ [cytosol] -> arginine [cytosol] + citrulline [mitochondria] + H+ [mitochondria]. HMR_6311, encoded by SLC25A2.
- arginine [cytosol] + citrulline [mitochondria] + H+ [cytosol] -> arginine [mitochondria] + citrulline [cytosol] + H+ [mitochondria]. HMR_6312, encoded by SLC25A2.
- arginine [mitochondria] + H+ [cytosol] -> arginine [cytosol] + H+ [mitochondria]. HMR_6324, encoded by SLC25A15 or SLC25A2.
- arginine [cytosol] + H+ [cytosol] -> arginine [mitochondria] + H+ [mitochondria]. HMR_6323, encoded by SLC25A15 or SLC25A2.
- arginine [mitochondria] + H+ [cytosol] -> arginine [cytosol] + H+ [mitochondria]. Arginine Mitochondrial Transport via Ornithine Carrier (reversible) (EC 4.3.2.1), encoded by SLC25A15 or SLC25A2.
- arginine [cytosol] + H+ [mitochondria] -> arginine [mitochondria] + H+ [cytosol]. Arginine Mitochondrial Transport via Ornithine Carrier (EC 4.3.2.1), encoded by SLC25A15 or SLC25A2.
- citrulline [cytosol] + H+ [cytosol] + lysine [mitochondria] -> citrulline [mitochondria] + H+ [mitochondria] + lysine [cytosol]. HMR_6305, encoded by SLC25A2.
- citrulline [mitochondria] + H+ [cytosol] + lysine [cytosol] -> citrulline [cytosol] + H+ [mitochondria] + lysine [mitochondria]. HMR_6306, encoded by SLC25A2.
- citrulline [cytosol] + H+ [cytosol] + ornithine [mitochondria] -> citrulline [mitochondria] + H+ [mitochondria] + ornithine [cytosol]. HMR_6318, encoded by SLC25A15 or SLC25A2.
- citrulline [mitochondria] + H+ [cytosol] + histidine [cytosol] -> citrulline [cytosol] + H+ [mitochondria] + histidine [mitochondria]. HMR_6316, encoded by SLC25A2.
- citrulline [cytosol] + ornithine [mitochondria] -> citrulline [mitochondria] + ornithine [cytosol]. Mitochondrial Carrier (Mc) Tcdb:2.A.29.19.1, encoded by SLC25A2.
- citrulline [mitochondria] + H+ [cytosol] + ornithine [cytosol] -> citrulline [cytosol] + H+ [mitochondria] + ornithine [mitochondria]. HMR_6317, encoded by SLC25A15 or SLC25A2.
- citrulline [cytosol] -> citrulline [mitochondria]. Citrulline Mitochondrial Transport via Proton Antiport (reversible) (EC 3.2.1.14), encoded by SLC25A15 or SLC25A2.
- citrulline [mitochondria] + H+ [cytosol] -> citrulline [cytosol] + H+ [mitochondria]. HMR_6327, encoded by SLC25A15 or SLC25A2.
- citrulline [mitochondria] -> citrulline [cytosol]. Citrulline Mitochondrial Transport via Proton Antiport (EC 3.2.1.14), encoded by SLC25A15 or SLC25A2.
- H+ [cytosol] + lysine [cytosol] + ornithine [mitochondria] -> H+ [mitochondria] + lysine [mitochondria] + ornithine [cytosol]. HMR_6302, encoded by SLC25A15 or SLC25A2.
- H+ [cytosol] + histidine [cytosol] + lysine [mitochondria] -> H+ [mitochondria] + histidine [mitochondria] + lysine [cytosol]. HMR_6303, encoded by SLC25A2.
- H+ [cytosol] + histidine [mitochondria] + lysine [cytosol] -> H+ [mitochondria] + histidine [cytosol] + lysine [mitochondria]. HMR_6304, encoded by SLC25A2.
- H+ [cytosol] + histidine [cytosol] + ornithine [mitochondria] -> H+ [mitochondria] + histidine [mitochondria] + ornithine [cytosol]. HMR_6313, encoded by SLC25A15 or SLC25A2.
- H+ [cytosol] + histidine [mitochondria] + ornithine [cytosol] -> H+ [mitochondria] + histidine [cytosol] + ornithine [mitochondria]. HMR_6314, encoded by SLC25A15 or SLC25A2.
- H+ [cytosol] + histidine [mitochondria] -> H+ [mitochondria] + histidine [cytosol]. HMR_6326, encoded by SLC25A2.
- H+ [cytosol] + lysine [mitochondria] -> H+ [mitochondria] + lysine [cytosol]. HMR_6321, encoded by SLC25A15 or SLC25A2.
- H+ [mitochondria] + lysine [cytosol] -> H+ [cytosol] + lysine [mitochondria]. Transport of Lysine  via Ornithine Carrier, Mitochondrial (EC 1.3.3.2), encoded by SLC25A15 or SLC25A2.
- H+ [cytosol] + lysine [mitochondria] -> H+ [mitochondria] + lysine [cytosol]. Transport of Lysine  via Ornithine Carrier, Mitochondrial (reversible) (EC 1.3.3.2), encoded by SLC25A15 or SLC25A2.
- apocytochrome-C [cytosol] -> apocytochrome-C [mitochondria]. HMR_5227, no gene assigned.
- apocytochrome-C [mitochondria] -> apocytochrome-C [cytosol]. (reversible), no gene assigned.
- acetate [cytosol] -> acetate [mitochondria]. HMR_5292, encoded by SLC16A12 or SLC16A9 or SLC16A13.
- acetate [mitochondria] -> acetate [cytosol]. (reversible), encoded by SLC16A12 or SLC16A9 or SLC16A13.
- 2-oxobutyrate [cytosol] + H+ [cytosol] -> 2-oxobutyrate [mitochondria] + H+ [mitochondria]. HMR_5348, encoded by SLC16A8 or SLC16A6 or SLC16A7 or SLC16A3 or SLC16A1 or SLC16A4 or SLC16A5.
- 2-oxobutyrate [mitochondria] + H+ [cytosol] -> 2-oxobutyrate [cytosol] + H+ [mitochondria]. HMR_5349, encoded by SLC16A8 or SLC16A6 or SLC16A7 or SLC16A3 or SLC16A1 or SLC16A4 or SLC16A5.
- H+ [cytosol] + L-lactate [cytosol] -> H+ [mitochondria] + L-lactate [mitochondria]. HMR_5411, encoded by SLC16A1.
- H+ [mitochondria] + L-lactate [mitochondria] -> H+ [cytosol] + L-lactate [cytosol]. (reversible), encoded by SLC16A1.
- L-lactate [cytosol] -> L-lactate [mitochondria]. Transport of L-Lactate via Diffusion, Mitochondrial (EC 2.3.1.21), encoded by AQP9.
- ATP [mitochondria] + dADP [cytosol] -> ATP [cytosol] + dADP [mitochondria]. HMR_6332, encoded by SLC25A19.
- dADP [mitochondria] + dCDP [cytosol] -> dADP [cytosol] + dCDP [mitochondria]. HMR_7804, encoded by SLC25A19.
- ADP [mitochondria] + dADP [cytosol] -> ADP [cytosol] + dADP [mitochondria]. HMR_6335, encoded by SLC25A19.
- dADP [mitochondria] + dGDP [cytosol] -> dADP [cytosol] + dGDP [mitochondria]. HMR_7806, encoded by SLC25A19.
- dADP [cytosol] + dUDP [mitochondria] -> dADP [mitochondria] + dUDP [cytosol]. HMR_7812, encoded by SLC25A19.
- dADP [mitochondria] + dUTP [cytosol] -> dADP [cytosol] + dUTP [mitochondria]. HMR_7831, encoded by SLC25A19.
- dADP [cytosol] + dTDP [mitochondria] -> dADP [mitochondria] + dTDP [cytosol]. HMR_7820, encoded by SLC25A19.
- dADP [mitochondria] + dTTP [cytosol] -> dADP [cytosol] + dTTP [mitochondria]. HMR_7838, encoded by SLC25A19.
- dADP [cytosol] + dCDP [mitochondria] -> dADP [mitochondria] + dCDP [cytosol]. Transport of dADP via dCDP Antiport, encoded by SLC25A19.
- dADP [mitochondria] + dCTP [cytosol] -> dADP [cytosol] + dCTP [mitochondria]. HMR_7844, encoded by SLC25A19.
- dADP [cytosol] + dGDP [mitochondria] -> dADP [mitochondria] + dGDP [cytosol]. Transport of dADP via dGDP Antiport, encoded by SLC25A19.
- dADP [mitochondria] + dGTP [cytosol] -> dADP [cytosol] + dGTP [mitochondria]. HMR_7847, encoded by SLC25A19.
- dADP [cytosol] + dCDP [mitochondria] -> dADP [mitochondria] + dCDP [cytosol]. (reversible), encoded by SLC25A19.
- dADP [mitochondria] + dATP [cytosol] -> dADP [cytosol] + dATP [mitochondria]. HMR_7854, encoded by SLC25A19.
- dADP [cytosol] + dGDP [mitochondria] -> dADP [mitochondria] + dGDP [cytosol]. (reversible), encoded by SLC25A19.
- dADP [mitochondria] + dUDP [cytosol] -> dADP [cytosol] + dUDP [mitochondria]. Transport of dUDP via dADP Antiport, encoded by SLC25A19.
- dTDP [cytosol] + dUDP [mitochondria] -> dTDP [mitochondria] + dUDP [cytosol]. HMR_7808, encoded by SLC25A19.
- dGDP [cytosol] + dTDP [mitochondria] -> dGDP [mitochondria] + dTDP [cytosol]. HMR_7818, encoded by SLC25A19.
- dGDP [mitochondria] + dUTP [cytosol] -> dGDP [cytosol] + dUTP [mitochondria]. HMR_7829, encoded by SLC25A19.
- ATP [mitochondria] + dGDP [cytosol] -> ATP [cytosol] + dGDP [mitochondria]. HMR_6333, encoded by SLC25A19.
- dGDP [mitochondria] + dTTP [cytosol] -> dGDP [cytosol] + dTTP [mitochondria]. HMR_7837, encoded by SLC25A19.
- ADP [mitochondria] + dGDP [cytosol] -> ADP [cytosol] + dGDP [mitochondria]. HMR_6336, encoded by SLC25A19.
- dCTP [cytosol] + dGDP [mitochondria] -> dCTP [mitochondria] + dGDP [cytosol]. HMR_7843, encoded by SLC25A19.
- dGDP [cytosol] + dUDP [mitochondria] -> dGDP [mitochondria] + dUDP [cytosol]. HMR_7810, encoded by SLC25A19.
- dGDP [mitochondria] + dGTP [cytosol] -> dGDP [cytosol] + dGTP [mitochondria]. HMR_7851, encoded by SLC25A19.
- dCDP [mitochondria] + dGDP [cytosol] -> dCDP [cytosol] + dGDP [mitochondria]. HMR_7824, encoded by SLC25A19.
- dCDP [cytosol] + dUDP [mitochondria] -> dCDP [mitochondria] + dUDP [cytosol]. HMR_7814, encoded by SLC25A19.
- dATP [cytosol] + dCDP [mitochondria] -> dATP [mitochondria] + dCDP [cytosol]. HMR_7830, encoded by SLC25A19.
- dCDP [cytosol] + dTDP [mitochondria] -> dCDP [mitochondria] + dTDP [cytosol]. HMR_7822, encoded by SLC25A19.
- dCDP [mitochondria] + dUTP [cytosol] -> dCDP [cytosol] + dUTP [mitochondria]. HMR_7832, encoded by SLC25A19.
- ADP [mitochondria] + dCDP [cytosol] -> ADP [cytosol] + dCDP [mitochondria]. HMR_7825, encoded by SLC25A19.
- dCDP [mitochondria] + dTTP [cytosol] -> dCDP [cytosol] + dTTP [mitochondria]. HMR_7840, encoded by SLC25A19.
- ATP [mitochondria] + dCDP [cytosol] -> ATP [cytosol] + dCDP [mitochondria]. HMR_7826, encoded by SLC25A19.
- dCDP [mitochondria] + dCTP [cytosol] -> dCDP [cytosol] + dCTP [mitochondria]. HMR_7841, encoded by SLC25A19.
- dCDP [cytosol] + dGDP [mitochondria] -> dCDP [mitochondria] + dGDP [cytosol]. Transport of dCDP via dGDP Antiport, encoded by SLC25A19.
- dCDP [mitochondria] + dGTP [cytosol] -> dCDP [cytosol] + dGTP [mitochondria]. HMR_7852, encoded by SLC25A19.
- dCDP [cytosol] + dGDP [mitochondria] -> dCDP [mitochondria] + dGDP [cytosol]. (reversible), encoded by SLC25A19.
- dCDP [mitochondria] + dUDP [cytosol] -> dCDP [cytosol] + dUDP [mitochondria]. Transport of dUDP via dCDP Antiport, encoded by SLC25A19.
- dUDP [mitochondria] + dUTP [cytosol] -> dUDP [cytosol] + dUTP [mitochondria]. HMR_7828, encoded by SLC25A19.
- ATP [mitochondria] + dUDP [cytosol] -> ATP [cytosol] + dUDP [mitochondria]. HMR_6334, encoded by SLC25A19.
- dTTP [cytosol] + dUDP [mitochondria] -> dTTP [mitochondria] + dUDP [cytosol]. HMR_7835, encoded by SLC25A19.
- ADP [mitochondria] + dUDP [cytosol] -> ADP [cytosol] + dUDP [mitochondria]. HMR_6337, encoded by SLC25A19.
- dATP [cytosol] + dUDP [mitochondria] -> dATP [mitochondria] + dUDP [cytosol]. HMR_7839, encoded by SLC25A19.
- dTDP [mitochondria] + dUDP [cytosol] -> dTDP [cytosol] + dUDP [mitochondria]. Transport of dUDP via dTDP Antiport (EC 2.1.1.37), encoded by SLC25A19.
- ATP [mitochondria] + dTDP [cytosol] -> ATP [cytosol] + dTDP [mitochondria]. HMR_7815, encoded by SLC25A19.
- dTDP [mitochondria] + dUTP [cytosol] -> dTDP [cytosol] + dUTP [mitochondria]. HMR_7827, encoded by SLC25A19.
- ADP [mitochondria] + dTDP [cytosol] -> ADP [cytosol] + dTDP [mitochondria]. HMR_7816, encoded by SLC25A19.
- dTDP [mitochondria] + dTTP [cytosol] -> dTDP [cytosol] + dTTP [mitochondria]. HMR_7836, encoded by SLC25A19.
- dGDP [mitochondria] + dTDP [cytosol] -> dGDP [cytosol] + dTDP [mitochondria]. Transport of dTDP via dGTP Antiport, encoded by SLC25A19.
- dATP [cytosol] + dTDP [mitochondria] -> dATP [mitochondria] + dTDP [cytosol]. HMR_7848, encoded by SLC25A19.
- dADP [mitochondria] + dTDP [cytosol] -> dADP [cytosol] + dTDP [mitochondria]. Transport of dTDP via dADP Antiport, encoded by SLC25A19.
- dGTP [cytosol] + dTDP [mitochondria] -> dGTP [mitochondria] + dTDP [cytosol]. HMR_7850, encoded by SLC25A19.
- dCDP [mitochondria] + dTDP [cytosol] -> dCDP [cytosol] + dTDP [mitochondria]. Transport of dTDP via dCDP Antiport, encoded by SLC25A19.
- dTDP [mitochondria] + dUDP [cytosol] -> dTDP [cytosol] + dUDP [mitochondria]. (reversible), encoded by SLC25A19.
- dGDP [mitochondria] + dTDP [cytosol] -> dGDP [cytosol] + dTDP [mitochondria]. (reversible), encoded by SLC25A19.
- dADP [mitochondria] + dTDP [cytosol] -> dADP [cytosol] + dTDP [mitochondria]. (reversible), encoded by SLC25A19.
- dCDP [mitochondria] + dTDP [cytosol] -> dCDP [cytosol] + dTDP [mitochondria]. (reversible), encoded by SLC25A19.
- dCTP [cytosol] + dUDP [mitochondria] -> dCTP [mitochondria] + dUDP [cytosol]. HMR_7842, encoded by SLC25A19.
- dGDP [mitochondria] + dUDP [cytosol] -> dGDP [cytosol] + dUDP [mitochondria]. Transport of dUDP via dGDP Antiport (EC 2.1.1.37), encoded by SLC25A19.
- dGTP [cytosol] + dUDP [mitochondria] -> dGTP [mitochondria] + dUDP [cytosol]. HMR_7849, encoded by SLC25A19.
- dGDP [mitochondria] + dUDP [cytosol] -> dGDP [cytosol] + dUDP [mitochondria]. (reversible), encoded by SLC25A19.
- dADP [mitochondria] + dUDP [cytosol] -> dADP [cytosol] + dUDP [mitochondria]. (reversible), encoded by SLC25A19.
- dCDP [mitochondria] + dUDP [cytosol] -> dCDP [cytosol] + dUDP [mitochondria]. (reversible), encoded by SLC25A19.
- dATP [cytosol] + dGDP [mitochondria] -> dATP [mitochondria] + dGDP [cytosol]. HMR_7853, encoded by SLC25A19.
- 3-carboxy-alpha-chromanol [cytosol] -> 3-carboxy-alpha-chromanol [mitochondria]. HMR_6438, no gene assigned.
- 3-carboxy-alpha-chromanol [mitochondria] -> 3-carboxy-alpha-chromanol [cytosol]. (reversible), no gene assigned.
- 4-hydroxybenzoate [cytosol] -> 4-hydroxybenzoate [mitochondria]. HMR_6890, no gene assigned.
- 4-hydroxybenzoate [mitochondria] -> 4-hydroxybenzoate [cytosol]. (reversible), no gene assigned.
- all-trans-decaprenyl-diphosphate [cytosol] -> all-trans-decaprenyl-diphosphate [mitochondria]. HMR_6902, no gene assigned.
- all-trans-decaprenyl-diphosphate [mitochondria] -> all-trans-decaprenyl-diphosphate [cytosol]. (reversible), no gene assigned.
- uridine [cytosol] -> uridine [mitochondria]. HMR_7719, encoded by SLC29A1.
- uridine [mitochondria] -> uridine [cytosol]. (reversible), encoded by SLC29A1.
- cytidine [cytosol] -> cytidine [mitochondria]. HMR_7723, encoded by SLC29A1.
- cytidine [mitochondria] -> cytidine [cytosol]. (reversible), encoded by SLC29A1.
- H+ [cytosol] + succinyl-CoA [cytosol] -> H+ [mitochondria] + succinyl-CoA [mitochondria]. HMR 7757, encoded by DBI.
- H+ [mitochondria] + succinyl-CoA [mitochondria] -> H+ [cytosol] + succinyl-CoA [cytosol]. (reversible), encoded by DBI.
- choloyl-CoA [cytosol] + H+ [cytosol] -> choloyl-CoA [mitochondria] + H+ [mitochondria]. HMR 7758, encoded by DBI.
- choloyl-CoA [mitochondria] + H+ [mitochondria] -> choloyl-CoA [cytosol] + H+ [cytosol]. (reversible), encoded by DBI.
- vitamin D2 [cytosol] -> vitamin D2 [mitochondria]. HMR_7995, no gene assigned.
- vitamin D2 [mitochondria] -> vitamin D2 [cytosol]. (reversible), no gene assigned.
- acetone [cytosol] + H+ [cytosol] -> acetone [mitochondria] + H+ [mitochondria]. HMR_8365, encoded by SLC16A1.
- acetone [mitochondria] + H+ [mitochondria] -> acetone [cytosol] + H+ [cytosol]. (reversible), encoded by SLC16A1.
- dimethylglycine [cytosol] -> dimethylglycine [mitochondria]. HMR_8438, no gene assigned.
- dimethylglycine [mitochondria] -> dimethylglycine [cytosol]. (reversible), no gene assigned.
- deoxycytidine [cytosol] -> deoxycytidine [mitochondria]. HMR_8475, encoded by SLC29A1 or SLC29A2.
- deoxycytidine [mitochondria] -> deoxycytidine [cytosol]. (reversible), encoded by SLC29A1 or SLC29A2.
- lactaldehyde [cytosol] -> lactaldehyde [mitochondria]. HMR 8505, no gene assigned.
- lactaldehyde [mitochondria] -> lactaldehyde [cytosol]. (reversible), no gene assigned.
- (R)-S-lactoylglutathione [cytosol] -> (R)-S-lactoylglutathione [mitochondria]. HMR 8510, no gene assigned.
- (R)-S-lactoylglutathione [mitochondria] -> (R)-S-lactoylglutathione [cytosol]. (reversible), no gene assigned.
- D-lactate [cytosol] + H+ [cytosol] -> D-lactate [mitochondria] + H+ [mitochondria]. HMR_8513, encoded by SLC16A1.
- D-lactate [mitochondria] + H+ [mitochondria] -> D-lactate [cytosol] + H+ [cytosol]. (reversible), encoded by SLC16A1.
- indole-3-acetaldehyde [cytosol] -> indole-3-acetaldehyde [mitochondria]. HMR_8562, no gene assigned.
- indole-3-acetaldehyde [mitochondria] -> indole-3-acetaldehyde [cytosol]. (reversible), no gene assigned.
- hydroxypyruvate [cytosol] -> hydroxypyruvate [mitochondria]. HMR 8776, no gene assigned.
- hydroxypyruvate [mitochondria] -> hydroxypyruvate [cytosol]. (reversible), no gene assigned.
- imidazole-4-acetaldehyde [cytosol] -> imidazole-4-acetaldehyde [mitochondria]. HMR_8785, no gene assigned.
- imidazole-4-acetaldehyde [mitochondria] -> imidazole-4-acetaldehyde [cytosol]. (reversible), no gene assigned.
- acetaldehyde [mitochondria] -> acetaldehyde [cytosol]. Acetaldehyde Mitochondrial Diffusion, no gene assigned.
- acetaldehyde [cytosol] -> acetaldehyde [mitochondria]. Acetaldehyde Mitochondrial Diffusion (reversible), no gene assigned.
- O-acetylcarnitine [cytosol] -> O-acetylcarnitine [mitochondria]. O-Acetylcarnintine Transport into Mitochondria via Diffusion (EC 3.1.3.2), encoded by SLC25A20.
- O-acetylcarnitine [mitochondria] -> O-acetylcarnitine [cytosol]. O-Acetylcarnintine Transport into Mitochondria via Diffusion (reversible) (EC 3.1.3.2), encoded by SLC25A20.
- biotin [cytosol] + H+ [cytosol] -> H+ [mitochondria] + biotin [mitochondria]. Biotin Reversible Transport via Proton Symport, Mitochondria (EC 3.5.1.12), encoded by SLC16A1.
- H+ [mitochondria] + biotin [mitochondria] -> biotin [cytosol] + H+ [cytosol]. Biotin Reversible Transport via Proton Symport, Mitochondria (reversible) (EC 3.5.1.12), encoded by SLC16A1.
- butyrate [cytosol] + H+ [cytosol] -> H+ [mitochondria] + butyrate [mitochondria]. Butyrate Mitochondrial Transport via Proton Symport, Reversible, encoded by SLC16A1.
- H+ [mitochondria] + butyrate [mitochondria] -> butyrate [cytosol] + H+ [cytosol]. Butyrate Mitochondrial Transport via Proton Symport, Reversible (reversible), encoded by SLC16A1.
- H+ [mitochondria] + phenylpyruvate [mitochondria] -> H+ [cytosol] + phenylpyruvate [cytosol]. Transport of Phenylpyruvate via Proton Symport, Mitochondrial, encoded by MPC1 or MPC2.
- H+ [cytosol] + phenylpyruvate [cytosol] -> H+ [mitochondria] + phenylpyruvate [mitochondria]. Transport of Phenylpyruvate via Proton Symport, Mitochondrial (reversible), encoded by MPC1 or MPC2.
- 5beta-cholestan-3alpha,7alpha,12alpha-triol [cytosol] -> 5beta-cholestan-3alpha,7alpha,12alpha-triol [mitochondria]. HMR_1602, no gene assigned.
- 5beta-cholestan-3alpha,7alpha,12alpha-triol [mitochondria] -> 5beta-cholestan-3alpha,7alpha,12alpha-triol [cytosol]. (reversible), no gene assigned.
- 25(R)THCA-CoA [cytosol] + 0.000614915 prot_Q9UNU6 [extracellular] -> 25(R)THCA-CoA [mitochondria]. (No1), encoded by CYP8B1.
- 25(R)THCA-CoA [mitochondria] + 0.000614915 prot_Q9UNU6 [extracellular] -> 25(R)THCA-CoA [cytosol]. (reversible) (No1), encoded by CYP8B1.